Glutathione metabolism in Anaplasma phagocytophilum str. ApWI1
Subsystem of 1359155.3 (emmamglass/PATHGENN), a genome-scale metabolic model of Anaplasma phagocytophilum str. ApWI1. It holds 5 reactions and 5 genes.
The model file names no subsystems; reactions are grouped by the subsystem or pathway that their identifiers have in BiGG, VMH, KEGG or MetaCyc, so a group may be only a fragment of its pathway.
The model names genes by KEGG entries, such as tmai:FVE67_01885. These are probably homologs, not this organism's own genes.

reaction | equation | compartment | EC | gene rule | PMID
Cytosol Aminopeptidase | R-S-Cysteinylglycine + H2O <=> R-S-Alanine + Glycine | cytosol | 3.4.11.1, 3.4.11.2, 3.4.11.23 | tmai:FVE67_01885 or aph:APH_0231 | -
L-cysteinylglycine dipeptidase | Cys-Gly + H2O <=> Glycine + L-Cysteine | cytosol | 3.4.11.1, 3.4.11.2, 3.4.11.23 | tmai:FVE67_01885 or aph:APH_0231 | -
Glutathione Synthase | ATP + Glycine + gamma-Glutamylcysteine => ADP + Phosphate + GSH + H+ | cytosol | 6.3.2.3 | apy:YYU_00930 | -
Gamma-Glutamylcysteine Synthetase | ATP + L-Glutamate + L-Cysteine => gamma-Glutamylcysteine + ADP + Phosphate + H+ | cytosol | 6.3.2.2 | aph:APH_1231 | -
Isocitrate Dehydrogenase (Nadp+) | NADP + Isocitrate => NADPH + CO2 + 2-Oxoglutarate | cytosol | 1.1.1.42 | aph:APH_1166 | -